Metabolic pathways - Micrococcus sp. KBS0714 (part 6 of 6)
KEGG pathway mick01100
Organism: Micrococcus sp. KBS0714 (Prokaryotes > Bacteria > Actinomycetota > Micrococcus)
Genes are placed on KEGG's reference pathway by orthology. The organism may not use every step.

## Further reactions
- Nicotinate D-ribonucleotide <=> Deamino-NAD+. Deamino-NAD+ + H2O <=> AMP + Nicotinate D-ribonucleotide (R03004, EC 3.6.1.22). Catalysed by NAD+ diphosphatase: nudC (B1A86_00007565).
- Nicotinate D-ribonucleotide <=> Nicotinate D-ribonucleoside. Nicotinate D-ribonucleotide + H2O <=> Nicotinate D-ribonucleoside + Orthophosphate (R03346, EC 3.1.3.5). Catalysed by 5'-nucleotidase: B1A86_00001515, B1A86_00001520.
- Nicotinate D-ribonucleoside <=> Nicotinate. Nicotinate D-ribonucleoside + Orthophosphate <=> Nicotinate + alpha-D-Ribose 1-phosphate + H+ (R02295, EC 2.4.2.1). Catalysed by purine-nucleoside phosphorylase: B1A86_00002685.
- NAD+ <=> NADP+. ATP + NAD+ <=> ADP + NADP+ (R00104, EC 2.7.1.23). Catalysed by NAD+ kinase: B1A86_00007090.
- NAD+ <=> Nicotinamide. NAD+ + Histone N6-acetyl-L-lysine + H2O <=> Nicotinamide + Histone-L-lysine + O-Acetyl-ADP-ribose + H+ (R10633, EC 2.3.1.286). Catalysed by NAD-dependent protein deacetylase/lipoamidase: B1A86_00002880.
- NAD+ <=> Nicotinamide. NAD+ + Protein N6-acetyl-L-lysine + H2O <=> Nicotinamide + Protein lysine + O-Acetyl-ADP-ribose + H+ (R10634, EC 2.3.1.286). Catalysed by NAD-dependent protein deacetylase/lipoamidase: B1A86_00002880.
- dGDP <=> dGTP. dGTP + Pyruvate <=> dGDP + Phosphoenolpyruvate (R01858, EC 2.7.1.40). Catalysed by pyruvate kinase: pyk, B1A86_00007685.
- dGDP <=> dGMP. ATP + dGMP <=> ADP + dGDP (R02090, EC 2.7.4.8). Catalysed by guanylate kinase: B1A86_00006180.
- dCDP <=> dCMP. ATP + dCMP <=> ADP + dCDP (R01665, EC 2.7.4.25). Catalysed by CMP/dCMP kinase: cmk.
- Links Enzyme N6-(lipoyl)lysine + 4-Methyl-2-oxopentanoate and [Dihydrolipoyllysine-residue (2-methylpropanoyl)transferase] S-(3-methylbutanoyl)dihydrolipoyllysine. 4-Methyl-2-oxopentanoate + Enzyme N6-(lipoyl)lysine <=> [Dihydrolipoyllysine-residue (2-methylpropanoyl)transferase] S-(3-methylbutanoyl)dihydrolipoyllysine + CO2 (R01702, EC 1.2.4.4). Catalysed by 2-oxoisovalerate dehydrogenase E1 component subunit alpha: pdhA, B1A86_00008890; 2-oxoisovalerate dehydrogenase E1 component subunit beta: B1A86_00003295, B1A86_00008885.
- L-Alanine <=> Pyruvate. L-Alanine + NAD+ + H2O <=> Pyruvate + Ammonia + NADH + H+ (R00396, EC 1.4.1.1). Catalysed by alanine dehydrogenase: ald (B1A86_00009875).
- L-Alanine <=> D-Alanine (R00401, EC 5.1.1.1). Catalysed by alanine racemase: alr (B1A86_00008350).
- 4-Guanidinobutanamide <=> 4-Guanidinobutanoate. 4-Guanidinobutanamide + H2O <=> 4-Guanidinobutanoate + Ammonia (R03180, EC 3.5.1.4). Catalysed by amidase: B1A86_00000295.
- Indole <=> L-Tryptophan. L-Serine + Indole <=> L-Tryptophan + H2O (R00674, EC 4.2.1.20). Catalysed by tryptophan synthase alpha chain: B1A86_00005420; tryptophan synthase beta chain: trpB.
- Pyridoxamine phosphate <=> Pyridoxamine. ATP + Pyridoxamine <=> ADP + Pyridoxamine phosphate (R02493, EC 2.7.1.35). Catalysed by pyridoxine kinase: B1A86_00001295.
- O-Phospho-L-serine <=> L-Cysteine. O-Phospho-L-serine + Hydrogen sulfide <=> L-Cysteine + Orthophosphate (R07274, EC 2.5.1.47). Catalysed by cysteine synthase: cysK.
- Thymine <=> Thymidine. Thymidine + Orthophosphate <=> Thymine + 2-Deoxy-D-ribose 1-phosphate (R01570, EC 2.4.2.4). Catalysed by thymidine phosphorylase: B1A86_00002210.
- Thymidine <=> dTMP. ATP + Thymidine <=> ADP + dTMP (R01567, EC 2.7.1.21). Catalysed by thymidine kinase: B1A86_00000755.
- dTTP <=> dTMP. dTTP + H2O <=> dTMP + Diphosphate (R11323, EC 3.6.1.-). Catalysed by nucleoside triphosphate pyrophosphatase: B1A86_00002705.
- Thymidine <=> dTMP. dTMP + H2O <=> Thymidine + Orthophosphate (R01569, EC 3.1.3.5). Catalysed by 5'-nucleotidase: B1A86_00001515, B1A86_00001520.
- 3-Hydroxypimeloyl-CoA <=> 3-Oxopimeloyl-CoA. 3-Hydroxypimeloyl-CoA + NAD+ <=> 3-Oxopimeloyl-CoA + NADH + H+ (R05305, EC 1.1.1.35). Catalysed by 3-hydroxyacyl-CoA dehydrogenase / enoyl-CoA hydratase / 3-hydroxybutyryl-CoA epimerase: B1A86_00010200.
- 3-Oxopimeloyl-CoA <=> Glutaryl-CoA. 3-Oxopimeloyl-CoA + CoA <=> Glutaryl-CoA + Acetyl-CoA (R05586, EC 2.3.1.16). Catalysed by acetyl-CoA acyltransferase: B1A86_00008935.
- Biotin <=> Biotinyl-5'-AMP. ATP + Biotin <=> Diphosphate + Biotinyl-5'-AMP (R01074, EC 6.3.4.15). Catalysed by BirA family transcriptional regulator, biotin operon repressor / biotin---[acetyl-CoA-carboxylase] ligase: B1A86_00002725.
- Biotinyl-5'-AMP <=> Holo-[carboxylase]. Biotinyl-5'-AMP + Apo-[carboxylase] <=> AMP + Holo-[carboxylase] (R05145, EC 6.3.4.15). Catalysed by BirA family transcriptional regulator, biotin operon repressor / biotin---[acetyl-CoA-carboxylase] ligase: B1A86_00002725.
- HCO3- <=> CO2. HCO3- + H+ <=> CO2 + H2O (R10092, EC 4.2.1.1). Catalysed by carbonic anhydrase: B1A86_00002345.
- ADP-glucose <=> alpha-Maltose 1-phosphate. ADP-glucose + D-Glucose 1-phosphate <=> ADP + alpha-Maltose 1-phosphate (R11530, EC 2.4.1.342). Catalysed by alpha-maltose-1-phosphate synthase: glgA (B1A86_00005775).
- alpha-Maltose 1-phosphate <=> Amylose. alpha-Maltose 1-phosphate + Amylose(n) <=> Orthophosphate + Amylose(n+2) (R09994, EC 2.4.99.16). Catalysed by starch synthase (maltosyl-transferring): B1A86_00001630.
- Maltose <=> D-Glucose. Maltose + H2O <=> 2 D-Glucose (R00028, EC 3.2.1.20). Catalysed by alpha-glucosidase: B1A86_00000670.
- Maltose <=> D-Glucose. Amylose + n D-Glucose <=> n Maltose (R05196, EC 2.4.1.25). Catalysed by 4-alpha-glucanotransferase: malQ.
- Tetrahydrobiopterin <=> 7,8-Dihydrobiopterin. Tetrahydrobiopterin + NADP+ <=> 7,8-Dihydrobiopterin + NADPH + H+ (R11765, EC 1.5.1.3). Catalysed by dihydrofolate reductase: B1A86_00008720.
- Reduced FMN <=> FMN. Reduced FMN + NADP+ <=> FMN + NADPH + H+ (R05706, EC 1.5.1.38). Catalysed by FMN reductase: B1A86_00003630.
- 2-Hydroxyhepta-2,4-dienedioate <=> 2,4-Dihydroxyhept-2-enedioate. 2-Hydroxyhepta-2,4-dienedioate + H2O <=> 2,4-Dihydroxyhept-2-enedioate (R06897, EC 4.2.1.-). Catalysed by 2-oxo-hept-3-ene-1,7-dioate hydratase: B1A86_00009930.
- 2-Oxohept-3-enedioate <=> 2,4-Dihydroxyhept-2-enedioate. 2-Oxohept-3-enedioate + H2O <=> 2,4-Dihydroxyhept-2-enedioate (R04132, EC 4.2.1.-). Catalysed by 2-oxo-hept-3-ene-1,7-dioate hydratase: B1A86_00009930.
- Formaldehyde <=> Formate. Formaldehyde + NAD+ + H2O <=> Formate + NADH + H+ (R00604, EC 1.2.1.46). Catalysed by glutathione-independent formaldehyde dehydrogenase: B1A86_00001895.
- 5-Oxoproline <=> L-Glutamate. ATP + 5-Oxoproline + 2 H2O <=> ADP + Orthophosphate + L-Glutamate (R00251, EC 3.5.2.9). Catalysed by 5-oxoprolinase (ATP-hydrolysing) subunit A: B1A86_00009555.
- Propanoate <=> Propanoyl-CoA. ATP + Propanoate + CoA <=> AMP + Diphosphate + Propanoyl-CoA (R00925, EC 6.2.1.1, 6.2.1.17). Catalysed by acetyl-CoA synthetase: acs, B1A86_00001235, B1A86_00010115; propionyl-CoA synthetase: B1A86_00007045.
- Propanoate <=> Propanoyl phosphate. ATP + Propanoate <=> ADP + Propanoyl phosphate (R01353, EC 2.7.2.1). Catalysed by acetate kinase: B1A86_00000595.
- D-Tagatose 6-phosphate <=> D-Tagatose 1,6-bisphosphate. D-Tagatose 6-phosphate + ATP <=> D-Tagatose 1,6-bisphosphate + ADP (R03236, EC 2.7.1.11). Catalysed by ATP-dependent phosphofructokinase / diphosphate-dependent phosphofructokinase: B1A86_00008675.
- myo-Inositol 4-phosphate <=> myo-Inositol. myo-Inositol 4-phosphate + H2O <=> myo-Inositol + Orthophosphate (R01186, EC 3.1.3.25). Catalysed by myo-inositol-1(or 4)-monophosphatase: B1A86_00001930, B1A86_00002750.
- Agmatine <=> N-Carbamoylputrescine. Agmatine + H2O <=> N-Carbamoylputrescine + Ammonia (R01416, EC 3.5.3.12). Catalysed by agmatine deiminase: B1A86_00009630.
- Putrescine <=> 4-Aminobutyraldehyde. Putrescine + Oxygen + H2O <=> 4-Aminobutyraldehyde + Ammonia + Hydrogen peroxide (R01151, EC 1.4.3.10). Catalysed by putrescine oxidase: B1A86_00005065.
- 4-Aminobutyraldehyde <=> 4-Aminobutanoate. 4-Aminobutyraldehyde + NADP+ + H2O <=> 4-Aminobutanoate + NADPH + H+ (R01986, EC 1.2.1.3). Catalysed by aldehyde dehydrogenase (NAD+): B1A86_00000265, B1A86_00010165.
- 4-Aminobutyraldehyde <=> 4-Aminobutanoate. 4-Aminobutyraldehyde + NAD+ + H2O <=> 4-Aminobutanoate + NADH + H+ (R02549, EC 1.2.1.3). Catalysed by aldehyde dehydrogenase (NAD+): B1A86_00000265, B1A86_00010165.
- 3,4-Dihydroxymandelaldehyde <=> 3,4-Dihydroxyphenylethyleneglycol. 3,4-Dihydroxyphenylethyleneglycol + NAD+ <=> 3,4-Dihydroxymandelaldehyde + NADH + H+ (R04880, EC 1.1.1.1). Catalysed by alcohol dehydrogenase, propanol-preferring: adhP.
- L-Glutamate 5-semialdehyde <=> L-Glutamate. L-Glutamate 5-semialdehyde + NAD+ + H2O <=> L-Glutamate + NADH + H+ (R00245, EC 1.2.1.88). Catalysed by RHH-type transcriptional regulator, proline utilization regulon repressor / proline dehydrogenase / delta 1-pyrroline-5-carboxylate dehydrogenase: B1A86_00009625.
- sn-Glycerol 3-phosphate <=> Glycerol. sn-Glycerol 3-phosphate + H2O <=> Glycerol + Orthophosphate (R00841, EC 3.1.3.21). Catalysed by glycerol-1-phosphatase: B1A86_00007100.
- sn-Glycerol 3-phosphate <=> Glycerone phosphate. sn-Glycerol 3-phosphate + NAD+ <=> Glycerone phosphate + NADH + H+ (R00842, EC 1.1.1.94). Catalysed by glycerol-3-phosphate dehydrogenase (NAD(P)+): B1A86_00004320.
- sn-Glycerol 3-phosphate <=> Glycerone phosphate. sn-Glycerol 3-phosphate + NADP+ <=> Glycerone phosphate + NADPH + H+ (R00844, EC 1.1.1.94). Catalysed by glycerol-3-phosphate dehydrogenase (NAD(P)+): B1A86_00004320.
- sn-Glycerol 3-phosphate <=> Glycerol. ATP + Glycerol <=> ADP + sn-Glycerol 3-phosphate (R00847, EC 2.7.1.30). Catalysed by glycerol kinase: glpK (B1A86_00011315).
- sn-Glycerol 3-phosphate <=> Glycerone phosphate. sn-Glycerol 3-phosphate + FAD <=> Glycerone phosphate + FADH2 (R00848, EC 1.1.5.3). Catalysed by glycerol-3-phosphate dehydrogenase: B1A86_00011305.
- 1,2-Diacyl-sn-glycerol <=> Phosphatidate. ATP + 1,2-Diacyl-sn-glycerol <=> ADP + Phosphatidate (R02240, EC 2.7.1.107). Catalysed by diacylglycerol kinase (ATP): B1A86_00000310.
- N-Acetyl-D-glucosamine 6-phosphate <=> D-Glucosamine 6-phosphate. N-Acetyl-D-glucosamine 6-phosphate + H2O <=> D-Glucosamine 6-phosphate + Acetate (R02059, EC 3.5.1.25). Catalysed by N-acetylglucosamine-6-phosphate deacetylase: B1A86_00004145.
- CDP-diacylglycerol <=> Phosphatidylglycerophosphate. CDP-diacylglycerol + sn-Glycerol 3-phosphate <=> CMP + Phosphatidylglycerophosphate (R01801, EC 2.7.8.5). Catalysed by CDP-diacylglycerol---glycerol-3-phosphate 3-phosphatidyltransferase: B1A86_00003480, B1A86_00005230.
- CDP-diacylglycerol + Phosphatidylglycerol <=> Cardiolipin. Phosphatidylglycerol + CDP-diacylglycerol <=> Cardiolipin + CMP (R02030, EC 2.7.8.41). Catalysed by cardiolipin synthase (CMP-forming): B1A86_00003230.
- Cardiolipin <=> Phosphatidylglycerol. 2 Phosphatidylglycerol <=> Cardiolipin + Glycerol (R07390, EC 2.7.8.-). Catalysed by cardiolipin synthase A/B: B1A86_00010705.
- D-Glucose 6-phosphate <=> D-Fructose 6-phosphate (R00771, EC 5.3.1.9). Catalysed by glucose-6-phosphate isomerase: B1A86_00005635.
- D-Glucose 6-phosphate <=> 1D-myo-Inositol 3-phosphate (R07324, EC 5.5.1.4). Catalysed by myo-inositol-1-phosphate synthase: B1A86_00011445.
- D-Ornithine <=> D-Arginine. D-Arginine + H2O <=> D-Ornithine + Urea (R02458, EC 3.5.3.10). Catalysed by guanidinobutyrase / D-arginase: speB (B1A86_00001910).
- Cys-Gly <=> Glycine + L-Cysteine. Cys-Gly + H2O <=> L-Cysteine + Glycine (R00899, EC 3.4.11.1, 3.4.11.2). Catalysed by leucyl aminopeptidase: B1A86_00006610; aminopeptidase N: pepN (B1A86_00004830), pepN (B1A86_00005765).
- R-S-Cysteinylglycine <=> S-Substituted L-cysteine. R-S-Cysteinylglycine + H2O <=> S-Substituted L-cysteine + Glycine (R04951, EC 3.4.11.1, 3.4.11.2). Catalysed by leucyl aminopeptidase: B1A86_00006610; aminopeptidase N: pepN.
- Nitroalkane <=> Nitrite. Ethylnitronate + Oxygen + Reduced FMN <=> Acetaldehyde + Nitrite + FMN + H2O (R00025, EC 1.13.12.16). Catalysed by nitronate monooxygenase: B1A86_00010750.
- ITP <=> IMP. ITP + H2O <=> IMP + Diphosphate (R00720, EC 3.6.1.66). Catalysed by XTP/dITP diphosphohydrolase: B1A86_00004075.
- ITP <=> IDP. ATP + IDP <=> ADP + ITP (R00722, EC 2.7.4.6). Catalysed by nucleoside-diphosphate kinase: B1A86_00004980.
- Ethanol <=> Acetaldehyde. Ethanol + NAD+ <=> Acetaldehyde + NADH + H+ (R00754, EC 1.1.1.1). Catalysed by alcohol dehydrogenase, propanol-preferring: adhP.
- Dolichyl phosphate D-mannose <=> GDP-mannose + Dolichyl phosphate. GDP-mannose + Dolichyl phosphate <=> GDP + Dolichyl phosphate D-mannose (R01009, EC 2.4.1.83). Catalysed by dolichol-phosphate mannosyltransferase: B1A86_00005925.
- O-Acetyl-L-homoserine <=> L-Homocysteine. O-Acetyl-L-homoserine + Hydrogen sulfide <=> L-Homocysteine + Acetate (R01287, EC 2.5.1.49). Catalysed by O-acetylhomoserine (thiol)-lyase: B1A86_00000960, B1A86_00002795, B1A86_00010390.
- Deoxycytidine <=> dCMP. dCMP + H2O <=> Deoxycytidine + Orthophosphate (R01664, EC 3.1.3.5). Catalysed by 5'-nucleotidase: B1A86_00001515, B1A86_00001520.
- O-Acetyl-L-homoserine <=> L-Homoserine. Acetyl-CoA + L-Homoserine <=> CoA + O-Acetyl-L-homoserine (R01776, EC 2.3.1.31). Catalysed by homoserine O-acetyltransferase/O-succinyltransferase: B1A86_00002800.
- O-Acetyl-L-homoserine <=> L-Homocysteine. O-Acetyl-L-homoserine + Thiosulfate + Thioredoxin + H+ <=> L-Homocysteine + Sulfite + Thioredoxin disulfide + Acetate (R02026). Catalysed by cystathionine gamma-synthase: B1A86_00008780, B1A86_00010385; O-acetylhomoserine (thiol)-lyase: B1A86_00000960, B1A86_00002795, B1A86_00010390.
- Imidazole-4-acetaldehyde <=> Imidazole-4-acetate. Imidazole-4-acetaldehyde + NAD+ + H2O <=> Imidazole-4-acetate + NADH + H+ (R04065, EC 1.2.1.3). Catalysed by aldehyde dehydrogenase (NAD+): B1A86_00000265, B1A86_00010165.
- Nicotinamide-beta-riboside <=> Nicotinamide. Nicotinamide-beta-riboside + Orthophosphate <=> Nicotinamide + alpha-D-Ribose 1-phosphate (R02294, EC 2.4.2.1). Catalysed by purine-nucleoside phosphorylase: B1A86_00002685.
- Nicotinamide-beta-riboside <=> Nicotinamide D-ribonucleotide. Nicotinamide D-ribonucleotide + H2O <=> Nicotinamide-beta-riboside + Orthophosphate (R02323, EC 3.1.3.5). Catalysed by 5'-nucleotidase: B1A86_00001515, B1A86_00001520.
- Nicotinamide D-ribonucleotide <=> NAD+. NAD+ + H2O <=> AMP + Nicotinamide D-ribonucleotide (R00103, EC 3.6.1.22). Catalysed by NAD+ diphosphatase: nudC.
- Nicotinamide D-ribonucleotide <=> NAD+. ATP + Nicotinamide D-ribonucleotide <=> Diphosphate + NAD+ (R00137, EC 2.7.7.18). Catalysed by nicotinate-nucleotide adenylyltransferase: B1A86_00005025.
- Nicotinamide D-ribonucleotide <=> Nicotinate D-ribonucleotide. Nicotinamide D-ribonucleotide + H2O <=> Nicotinate D-ribonucleotide + Ammonia (R02322, EC 3.5.1.42). Catalysed by nicotinamide-nucleotide amidase: B1A86_00003485.
- Deoxycytidine <=> Deoxyuridine. Deoxycytidine + H2O <=> Deoxyuridine + Ammonia (R02485, EC 3.5.4.5). Catalysed by cytidine deaminase: B1A86_00002205.
- Deoxyuridine <=> dUMP. ATP + Deoxyuridine <=> ADP + dUMP (R02099, EC 2.7.1.21). Catalysed by thymidine kinase: B1A86_00000755.
- Deoxyuridine <=> dUMP. dUMP + H2O <=> Deoxyuridine + Orthophosphate (R02102, EC 3.1.3.5). Catalysed by 5'-nucleotidase: B1A86_00001515, B1A86_00001520.
- Deoxyuridine <=> Uracil. Deoxyuridine + Orthophosphate <=> Uracil + 2-Deoxy-D-ribose 1-phosphate (R02484, EC 2.4.2.4, 2.4.2.1). Catalysed by thymidine phosphorylase: B1A86_00002210; purine-nucleoside phosphorylase: B1A86_00002685.
- beta-D-Fructose 6-phosphate <=> alpha-D-Glucose 6-phosphate. alpha-D-Glucose 6-phosphate <=> beta-D-Fructose 6-phosphate (R02740, EC 5.3.1.9). Catalysed by glucose-6-phosphate isomerase: B1A86_00005635.
- 2-Deoxy-D-ribose 5-phosphate <=> D-Glyceraldehyde 3-phosphate. 2-Deoxy-D-ribose 5-phosphate <=> D-Glyceraldehyde 3-phosphate + Acetaldehyde (R01066, EC 4.1.2.4). Catalysed by deoxyribose-phosphate aldolase: deoC (B1A86_00002675).
- 3-Oxoacyl-[acyl-carrier protein] <=> (3R)-3-Hydroxyacyl-[acyl-carrier protein]. (3R)-3-Hydroxyacyl-[acyl-carrier protein] + NADP+ <=> 3-Oxoacyl-[acyl-carrier protein] + NADPH + H+ (R02767, EC 1.1.1.100). Catalysed by 3-oxoacyl-[acyl-carrier protein] reductase: B1A86_00005720, B1A86_00005795.
- UDP-N-acetylmuramoyl-L-alanine <=> UDP-N-acetylmuramoyl-L-alanyl-D-glutamate. ATP + UDP-N-acetylmuramoyl-L-alanine + D-Glutamate <=> ADP + Orthophosphate + UDP-N-acetylmuramoyl-L-alanyl-D-glutamate (R02783, EC 6.3.2.9). Catalysed by UDP-N-acetylmuramoylalanine--D-glutamate ligase: B1A86_00006770.
- UDP-N-acetylmuramoyl-L-alanyl-gamma-D-glutamyl-L-lysine <=> UDPMurNAc(oyl-L-Ala-D-gamma-Glu-L-Lys-D-Ala-D-Ala). ATP + UDP-N-acetylmuramoyl-L-alanyl-gamma-D-glutamyl-L-lysine + D-Alanyl-D-alanine <=> ADP + Orthophosphate + UDPMurNAc(oyl-L-Ala-D-gamma-Glu-L-Lys-D-Ala-D-Ala) (R04573, EC 6.3.2.10). Catalysed by UDP-N-acetylmuramoyl-tripeptide--D-alanyl-D-alanine ligase: B1A86_00006780.
- UDPMurNAc(oyl-L-Ala-D-gamma-Glu-L-Lys-D-Ala-D-Ala) <=> MurAc(oyl-L-Ala-D-gamma-Glu-L-Lys-D-Ala-D-Ala)-diphospho-undecaprenol. UDPMurNAc(oyl-L-Ala-D-gamma-Glu-L-Lys-D-Ala-D-Ala) + di-trans,poly-cis-Undecaprenyl phosphate <=> UMP + MurAc(oyl-L-Ala-D-gamma-Glu-L-Lys-D-Ala-D-Ala)-diphospho-undecaprenol (R05629, EC 2.7.8.13). Catalysed by phospho-N-acetylmuramoyl-pentapeptide-transferase: B1A86_00006775.
- MurAc(oyl-L-Ala-D-gamma-Glu-L-Lys-D-Ala-D-Ala)-diphospho-undecaprenol <=> Undecaprenyl-diphospho-N-acetylmuramoyl-(N-acetylglucosamine)-L-alanyl-gamma-D-glutamyl-L-lysyl-D-alanyl-D-alanine. MurAc(oyl-L-Ala-D-gamma-Glu-L-Lys-D-Ala-D-Ala)-diphospho-undecaprenol + UDP-N-acetyl-alpha-D-glucosamine <=> Undecaprenyl-diphospho-N-acetylmuramoyl-(N-acetylglucosamine)-L-alanyl-gamma-D-glutamyl-L-lysyl-D-alanyl-D-alanine + UDP (R05662, EC 2.4.1.227). Catalysed by UDP-N-acetylglucosamine--N-acetylmuramyl-(pentapeptide) pyrophosphoryl-undecaprenol N-acetylglucosamine transferase: murG.
- XTP <=> Xanthosine 5'-phosphate. XTP + H2O <=> Xanthosine 5'-phosphate + Diphosphate (R02720, EC 3.6.1.66). Catalysed by XTP/dITP diphosphohydrolase: B1A86_00004075.
- Pantetheine <=> Pantetheine 4'-phosphate. ATP + Pantetheine <=> ADP + Pantetheine 4'-phosphate (R02971, EC 2.7.1.33). Catalysed by type I pantothenate kinase: B1A86_00008390.
- Reduced coenzyme F420 <=> Coenzyme F420. Coenzyme F420 + Hydrogen <=> Reduced coenzyme F420 (R03025, EC 1.12.98.1). Catalysed by coenzyme F420 hydrogenase subunit beta: B1A86_00002585.
- 3-Mercaptolactate <=> Mercaptopyruvate. 3-Mercaptolactate + NAD+ <=> Mercaptopyruvate + NADH + H+ (R03104, EC 1.1.1.27). Catalysed by L-lactate dehydrogenase: B1A86_00010635.
- UDP-N-acetylmuramoyl-L-alanine <=> UDP-N-acetylmuramate. ATP + UDP-N-acetylmuramate + L-Alanine <=> ADP + Orthophosphate + UDP-N-acetylmuramoyl-L-alanine (R03193, EC 6.3.2.8). Catalysed by UDP-N-acetylmuramate--alanine ligase: B1A86_00006755.
- O-Acetyl-L-homoserine <=> L-Cystathionine. O-Acetyl-L-homoserine + L-Cysteine <=> L-Cystathionine + Acetate (R03217, EC 2.5.1.48). Catalysed by cystathionine gamma-synthase: B1A86_00008780, B1A86_00010385.
- 4-Trimethylammoniobutanal <=> 4-Trimethylammoniobutanoate. 4-Trimethylammoniobutanal + NAD+ + H2O <=> 4-Trimethylammoniobutanoate + NADH + H+ (R03283, EC 1.2.1.3). Catalysed by aldehyde dehydrogenase (NAD+): B1A86_00000265, B1A86_00010165.
- Carbamate <=> Carbamoyl phosphate. ATP + Carbamate <=> ADP + Carbamoyl phosphate (R01395, EC 6.3.5.5). Catalysed by carbamoyl-phosphate synthase large subunit: carB; carbamoyl-phosphate synthase small subunit: carA.
- D-Allose 6-phosphate <=> D-Allulose 6-phosphate (R09030, EC 5.3.1.6). Catalysed by ribose 5-phosphate isomerase B: B1A86_00004850.
- Glutaminyl-tRNA <=> L-Glutamyl-tRNA(Gln). Glutaminyl-tRNA + L-Glutamate + Orthophosphate + ADP <=> L-Glutamyl-tRNA(Gln) + L-Glutamine + ATP + H2O (R03905, EC 6.3.5.7). Catalysed by aspartyl-tRNA(Asn)/glutamyl-tRNA(Gln) amidotransferase subunit A: gatA (B1A86_00002770); aspartyl-tRNA(Asn)/glutamyl-tRNA(Gln) amidotransferase subunit B: gatB (B1A86_00002775); aspartyl-tRNA(Asn)/glutamyl-tRNA(Gln) amidotransferase subunit C: gatC (B1A86_00002765).
- 3-Hydroxyisovaleryl-CoA <=> 3-Methylcrotonyl-CoA. 3-Hydroxyisovaleryl-CoA <=> 3-Methylcrotonyl-CoA + H2O (R04137, EC 4.2.1.17). Catalysed by enoyl-CoA hydratase: B1A86_00001210; 3-hydroxyacyl-CoA dehydrogenase / enoyl-CoA hydratase / 3-hydroxybutyryl-CoA epimerase: B1A86_00010200.
- (2S,3S)-3-Hydroxy-2-methylbutanoyl-CoA <=> 2-Methylacetoacetyl-CoA. (2S,3S)-3-Hydroxy-2-methylbutanoyl-CoA + NAD+ <=> 2-Methylacetoacetyl-CoA + NADH + H+ (R04203, EC 1.1.1.35). Catalysed by 3-hydroxyacyl-CoA dehydrogenase / enoyl-CoA hydratase / 3-hydroxybutyryl-CoA epimerase: B1A86_00010200.
- (2S,3S)-3-Hydroxy-2-methylbutanoyl-CoA <=> 2-Methylbut-2-enoyl-CoA. (2S,3S)-3-Hydroxy-2-methylbutanoyl-CoA <=> 2-Methylbut-2-enoyl-CoA + H2O (R04204, EC 4.2.1.17). Catalysed by enoyl-CoA hydratase: B1A86_00001210; 3-hydroxyacyl-CoA dehydrogenase / enoyl-CoA hydratase / 3-hydroxybutyryl-CoA epimerase: B1A86_00010200.
- 2-Methylbut-2-enoyl-CoA <=> (S)-2-Methylbutanoyl-CoA. (S)-2-Methylbutanoyl-CoA + Acceptor <=> 2-Methylbut-2-enoyl-CoA + Reduced acceptor (R03172, EC 1.3.8.5). Catalysed by short-chain 2-methylacyl-CoA dehydrogenase: B1A86_00003325.
- Phenylpropanoate <=> cis-3-(Carboxy-ethyl)-3,5-cyclo-hexadiene-1,2-diol. Phenylpropanoate + Oxygen + NADH + H+ <=> cis-3-(Carboxy-ethyl)-3,5-cyclo-hexadiene-1,2-diol + NAD+ (R06782, EC 1.14.12.19). Catalysed by 3-phenylpropionate/trans-cinnamate dioxygenase ferredoxin reductase component: B1A86_00010950; 3-phenylpropionate/trans-cinnamate dioxygenase ferredoxin component: B1A86_00009955.
- 5-Hydroxyindoleacetaldehyde <=> 5-Hydroxyindoleacetate. 5-Hydroxyindoleacetaldehyde + NAD+ + H2O <=> 5-Hydroxyindoleacetate + H+ + NADH (R04903, EC 1.2.1.3). Catalysed by aldehyde dehydrogenase (NAD+): B1A86_00000265, B1A86_00010165.
- Se-Methyl-L-selenocysteine <=> Methaneselenol. Se-Methyl-L-selenocysteine + H2O <=> Pyruvate + Ammonia + Methaneselenol (R09366, EC 4.4.1.1). Catalysed by cystathionine gamma-lyase: B1A86_00011155.
- L-Selenocysteine <=> L-Selenocystathionine. O-Phosphorylhomoserine + L-Selenocysteine <=> L-Selenocystathionine + Orthophosphate (R04944, EC 2.5.1.48). Catalysed by cystathionine gamma-synthase: B1A86_00008780, B1A86_00010385.
- Selenohomocysteine <=> L-Selenomethionine. Selenohomocysteine + 5-Methyltetrahydropteroyltri-L-glutamate <=> L-Selenomethionine + Tetrahydropteroyltri-L-glutamate (R09365, EC 2.1.1.14). Catalysed by 5-methyltetrahydropteroyltriglutamate--homocysteine methyltransferase: B1A86_00010375.
- L-Selenomethionine <=> Methaneselenol. L-Selenomethionine + H2O <=> Methaneselenol + Ammonia + 2-Oxobutanoate (R04770, EC 4.4.1.1). Catalysed by cystathionine gamma-lyase: B1A86_00011155.
- L-Selenomethionine <=> Selenomethionyl-tRNA(Met). ATP + L-Selenomethionine + tRNA(Met) <=> AMP + Diphosphate + Selenomethionyl-tRNA(Met) (R04773, EC 6.1.1.10). Catalysed by methionyl-tRNA synthetase: B1A86_00004220.
- L-Selenocysteine <=> L-Selenocystathionine. O-Succinyl-L-homoserine + L-Selenocysteine <=> L-Selenocystathionine + Succinate (R04946, EC 2.5.1.48). Catalysed by cystathionine gamma-synthase: B1A86_00008780, B1A86_00010385.
- trans-3-Chloroacrylic acid <=> trans-3-Chloroallyl aldehyde. trans-3-Chloroallyl aldehyde + H2O <=> trans-3-Chloroacrylic acid + 2 H+ (R05237, EC 1.2.1.3). Catalysed by aldehyde dehydrogenase (NAD+): B1A86_00000265, B1A86_00010165.
- trans-3-Chloroallyl aldehyde <=> trans-3-Chloro-2-propene-1-ol. trans-3-Chloro-2-propene-1-ol + NAD+ <=> trans-3-Chloroallyl aldehyde + NADH + H+ (R05233, EC 1.1.1.1). Catalysed by alcohol dehydrogenase, propanol-preferring: adhP.
- cis-3-Chloroacrylic acid <=> cis-3-Chloroallyl aldehyde. cis-3-Chloroallyl aldehyde + H2O <=> cis-3-Chloroacrylic acid + 2 H+ (R05238, EC 1.2.1.3). Catalysed by aldehyde dehydrogenase (NAD+): B1A86_00000265, B1A86_00010165.
- cis-3-Chloroallyl aldehyde <=> cis-3-Chloro-2-propene-1-ol. cis-3-Chloro-2-propene-1-ol + NAD+ <=> cis-3-Chloroallyl aldehyde + NADH + H+ (R05234, EC 1.1.1.1). Catalysed by alcohol dehydrogenase, propanol-preferring: adhP.
- Chloroacetic acid <=> Chloroacetaldehyde. Chloroacetaldehyde + NAD+ + H2O <=> Chloroacetic acid + NADH + H+ (R05286, EC 1.2.1.3). Catalysed by aldehyde dehydrogenase (NAD+): B1A86_00000265, B1A86_00010165.
- cis-2-Chloro-4-carboxymethylenebut-2-en-1,4-olide <=> 2-Chloromaleylacetate. cis-2-Chloro-4-carboxymethylenebut-2-en-1,4-olide + H2O <=> 2-Chloromaleylacetate (R05511, EC 3.1.1.45). Catalysed by carboxymethylenebutenolidase: B1A86_00000190.
- L-Allothreonine <=> Glycine. L-Allothreonine <=> Glycine + Acetaldehyde (R06171, EC 4.1.2.48). Catalysed by threonine aldolase: B1A86_00000240.
- (R)-Lipoate <=> Lipoyl-AMP. ATP + (R)-Lipoate <=> Diphosphate + Lipoyl-AMP (R07770, EC 6.3.1.20). Catalysed by lipoate---protein ligase: B1A86_00005755.
- 4-Fluoromuconolactone <=> 2-Maleylacetate. 4-Fluoromuconolactone + H2O <=> 2-Maleylacetate + Hydrofluoric acid (R08121, EC 3.1.1.45). Catalysed by carboxymethylenebutenolidase: B1A86_00000190.
- (S)-2-Aminobutanoate <=> 2-Oxobutanoate. (S)-2-Aminobutanoate + 2-Oxoglutarate <=> 2-Oxobutanoate + L-Glutamate (R10991, EC 2.6.1.42). Catalysed by branched-chain amino acid aminotransferase: B1A86_00004230.
- (R)-Lipoate <=> Enzyme N6-(lipoyl)lysine. ATP + (R)-Lipoate + [Lipoyl-carrier protein]-L-lysine <=> Protein N6-(lipoyl)lysine + AMP + Diphosphate (R11143, EC 6.3.1.20). Catalysed by lipoate---protein ligase: B1A86_00005755.
- (R)-Lipoate <=> Lipoylprotein. ATP + (R)-Lipoate + Glycine cleavage system H <=> Lipoylprotein + AMP + Diphosphate (R12433, EC 6.3.1.20). Catalysed by lipoate---protein ligase: B1A86_00005755.
- Dihydrolipoate <=> Dihydrolipoyl-AMP. ATP + Dihydrolipoate <=> Dihydrolipoyl-AMP + Diphosphate (R12434). Catalysed by lipoate---protein ligase: B1A86_00005755.
- Acyl-[acyl-carrier protein] + Malonyl-[acyl-carrier protein] <=> 3-Oxoacyl-[acyl-carrier protein] + CO2 + Acyl-carrier protein (R02768, EC 2.3.1.179). Catalysed by 3-oxoacyl-[acyl-carrier-protein] synthase II: fabF.

## Other genes on the map
- atpB (B1A86_00003950): F0F1 ATP synthase subunit A [K02108]
- B1A86_00003960: F0F1 ATP synthase subunit B [K02109]
- B1A86_00003955: ATP synthase subunit C [K02110]
- B1A86_00003970: F0F1 ATP synthase subunit alpha [K02111; EC 7.1.2.2, 7.2.2.1]
- atpD (B1A86_00003980): F0F1 ATP synthase subunit beta [K02112; EC 7.1.2.2, 7.2.2.1]
- B1A86_00003965: F0F1 ATP synthase subunit delta [K02113]
- B1A86_00003985: F0F1 ATP synthase subunit epsilon [K02114]
- B1A86_00003975: F0F1 ATP synthase subunit gamma [K02115]
- ctaD (B1A86_00006010): cytochrome c oxidase subunit I [K02274; EC 7.1.1.9]
- coxB (B1A86_00006015): cytochrome c oxidase subunit II [K02275; EC 7.1.1.9]
- B1A86_00005980: heme-copper oxidase subunit III [K02276; EC 7.1.1.9]
- nagB (B1A86_00004140): glucosamine-6-phosphate deaminase [K02564; EC 3.5.99.6]
- B1A86_00006790: penicillin-binding protein 2 [K03587; EC 3.4.16.4]
- B1A86_00002245: NAD(P)/FAD-dependent oxidoreductase [K03885; EC 1.6.5.9]
- B1A86_00005985: c-type cytochrome [K03889; EC 7.1.1.8]
- B1A86_00005990: Rieske (2Fe-2S) protein [K03890; EC 7.1.1.8]
- B1A86_00005995: cytochrome bc complex cytochrome b subunit [K03891; EC 7.1.1.8]
- B1A86_00000100: penicillin-binding protein 2 [K05364]
- dacB (B1A86_00000340): D-alanyl-D-alanine carboxypeptidase/D-alanyl-D-alanine-endopeptidase [K07259; EC 3.4.16.4, 3.4.21.-]
- B1A86_00008395: M15 family metallopeptidase [K07260; EC 3.4.17.14]
- B1A86_00010995: acyl-CoA desaturase [K22769; EC 1.14.19.-]
- B1A86_00010990: ferredoxin reductase [K22770]
- B1A86_00006005: cytochrome c oxidase subunit 4 [K27109; EC 7.1.1.9]

## Modules complete in this genome
- Lysine biosynthesis, DAP dehydrogenase pathway, aspartate => lysine (M00526)
- Valine/isoleucine biosynthesis, pyruvate => valine / 2-oxobutanoate => isoleucine (M00019)
- Serine biosynthesis, glycerate-3P => serine (M00020)
- Cysteine biosynthesis, serine => cysteine (M00021)
- Tetrahydrofolate biosynthesis, GTP => THF (M00126)
- C10-C20 isoprenoid biosynthesis, bacteria (M00364)
- C10-C20 isoprenoid biosynthesis, archaea (M00365)
- Histidine biosynthesis, PRPP => histidine (M00026)
- Ornithine biosynthesis, glutamate => ornithine (M00028)
- De novo purine biosynthesis, PRPP + glutamine => IMP (M00048)
- Adenine ribonucleotide biosynthesis, IMP => ADP,ATP (M00049)
- Guanine ribonucleotide biosynthesis, IMP => GDP,GTP (M00050)
- Pyrimidine ribonucleotide biosynthesis, UMP => UDP/UTP,CDP/CTP (M00052)
- Deoxyribonucleotide biosynthesis, ADP/GDP/CDP/UDP => dATP/dGTP/dCTP/dUTP (M00053)
- beta-Oxidation, acyl-CoA synthesis (M00086)
- Cysteine biosynthesis, homocysteine + serine => cysteine (M00338)
- Histidine degradation, histidine => N-formiminoglutamate => glutamate (M00045)
- Succinate dehydrogenase, prokaryotes (M00149)
- Citrate cycle, first carbon oxidation, oxaloacetate => 2-oxoglutarate (M00010)
- Citrate cycle, second carbon oxidation, 2-oxoglutarate => oxaloacetate (M00011)
- Glyoxylate cycle (M00012)
- Glycolysis, core module involving three-carbon compounds (M00002)
- Gluconeogenesis, oxaloacetate => fructose-6P (M00003)
- PRPP biosynthesis, ribose-5P => PRPP (M00005)
- Glycolysis (Embden-Meyerhof pathway), glucose => pyruvate (M00001)
- Pentose phosphate pathway, non-oxidative phase, fructose-6P => ribose-5P (M00007)
- Citrate cycle (TCA cycle, Krebs cycle) (M00009)
- Proline biosynthesis, glutamate => proline (M00015)
- Lysine biosynthesis, succinyl-DAP pathway, aspartate => lysine (M00016)
- Threonine biosynthesis, aspartate => homoserine => threonine (M00018)
- Coenzyme A biosynthesis, pantothenate => CoA (M00120)
- C5 isoprenoid biosynthesis, non-mevalonate pathway (M00096)
- Cytochrome bc1 complex respiratory unit (M00151)
- Cytochrome c oxidase, prokaryotes (M00155)
- UDP-Glc biosynthesis, Glc => UDP-Glc (M00549)
- Glycine cleavage system (M00621)
- Isoleucine biosynthesis, threonine => 2-oxobutanoate => isoleucine (M00570)
- F-type ATPase, prokaryotes and chloroplasts (M00157)
- Phosphate acetyltransferase-acetate kinase pathway, acetyl-CoA => acetate (M00579)
- Leucine biosynthesis, 2-oxoisovalerate => 2-oxoisocaproate (M00432)
- Pyruvate oxidation, pyruvate => acetyl-CoA (M00307)
- beta-Oxidation (M00087)
- Arginine biosynthesis, ornithine => arginine (M00844)
- Siroheme biosynthesis, glutamyl-tRNA => siroheme (M00846)
- dTDP-L-Rha biosynthesis, Glc-1P => dTDP-L-Rha (M00793)
- Lipoic acid biosynthesis, plants and bacteria, octanoyl-ACP => dihydrolipoyl-E2/H (M00881)
- Pyrimidine deoxyribonucleotide biosynthesis, UDP => dTTP (M00938)
- Proline degradation, proline => glutamate (M00970)
- UDP-GlcNAc biosynthesis, prokaryotes, Fru-6P => UDP-GlcNAc (M00909)
- Pyridoxal phosphate biosynthesis, R5P + glyceraldehyde-3P + glutamine => pyridoxal-P (M00916)
- UDP-MurNAc biosynthesis, Fru-6P => UDP-MurNAc (M00995)
- UDP-ManNAcA biosynthesis, UDP-GlcNAc => UDP-ManNAcA (M01014)
- Methylcitrate cycle (M00982)
- GDP-Man biosynthesis, Fru-6P => GDP-Man (M01000)
